# Nicotinate and nicotinamide metabolism - Yersinia pestis D182038
KEGG pathway ypx00760
Organism: Yersinia pestis D182038 (Prokaryotes > Bacteria > Enterobacteria > Yersinia)
Genes are placed on KEGG's reference pathway by orthology. The organism may not use every step.
Class: Metabolism > Metabolism of cofactors and vitamins

NAD biosynthesis, aspartate => quinolinate => NAD (module M00115, complete in this genome)
Step 1: L-Aspartate => Iminoaspartate. L-Aspartate + Oxygen <=> Iminoaspartate + Hydrogen peroxide (R00481, EC 1.4.3.16). Catalysed by L-aspartate oxidase: nadB (YPD8_2370).
Step 2: Iminoaspartate => Quinolinate. Quinolinate + 2 H2O + Orthophosphate <=> Iminoaspartate + Glycerone phosphate (R04292, EC 2.5.1.72). Catalysed by quinolinate synthase: nadA (YPD8_1147).
Step 3: Quinolinate => Nicotinate D-ribonucleotide. Nicotinate D-ribonucleotide + Diphosphate + CO2 <=> Quinolinate + 5-Phospho-alpha-D-ribose 1-diphosphate (R03348, EC 2.4.2.19). Catalysed by nicotinate-nucleotide pyrophosphorylase (carboxylating): nadC (YPD8_3008).
Step 4: Nicotinate D-ribonucleotide <=> Deamino-NAD+. ATP + Nicotinate D-ribonucleotide <=> Diphosphate + Deamino-NAD+ (R03005, EC 2.7.7.1, 2.7.7.18). Catalysed by nicotinate-nucleotide adenylyltransferase: nadD (YPD8_2279); HTH-type transcriptional regulator, transcriptional repressor of NAD biosynthesis genes: nadR (YPD8_0384).
Step 5: Deamino-NAD+ => NAD+. ATP + Deamino-NAD+ + L-Glutamine + H2O <=> AMP + Diphosphate + NAD+ + L-Glutamate (R00257, EC 6.3.5.1). Catalysed by NAD+ synthase (glutamine-hydrolysing): nadE (YPD8_2399).

Further reactions
- Succinate semialdehyde => Succinate. Succinate semialdehyde + NAD+ + H2O <=> Succinate + NADH + H+ (R00713, EC 1.2.1.16). Catalysed by succinate-semialdehyde dehydrogenase / glutarate-semialdehyde dehydrogenase: YPD8_1005, gabD (YPD8_3167).
- Succinate semialdehyde => Succinate. Succinate semialdehyde + NADP+ + H2O <=> Succinate + NADPH + H+ (R00714, EC 1.2.1.16, 1.2.1.79). Catalysed by succinate-semialdehyde dehydrogenase / glutarate-semialdehyde dehydrogenase: YPD8_1005, gabD.
- Nicotinate D-ribonucleotide <=> Nicotinate. Nicotinate D-ribonucleotide + Diphosphate + ADP + Orthophosphate <=> Nicotinate + 5-Phospho-alpha-D-ribose 1-diphosphate + ATP + H2O + H+ (R01724, EC 6.3.4.21). Catalysed by nicotinate phosphoribosyltransferase: pncB (YPD8_0892).
- Nicotinate D-ribonucleotide => Nicotinate D-ribonucleoside. Nicotinate D-ribonucleotide + H2O <=> Nicotinate D-ribonucleoside + Orthophosphate (R03346, EC 3.1.3.5). Catalysed by 5'-nucleotidase: YPD8_2295; 5'/3'-nucleotidase: YPD8_2941; 5'-nucleotidase / UDP-sugar diphosphatase: YPD8_2704.
- Nicotinate D-ribonucleoside <=> Nicotinate. Nicotinate D-ribonucleoside + Orthophosphate <=> Nicotinate + alpha-D-Ribose 1-phosphate + H+ (R02295, EC 2.4.2.1). Catalysed by purine-nucleoside phosphorylase: xapA (YPD8_1107); purine-nucleoside phosphorylase: deoD (YPD8_0380).
- Deamino-NAD+ => Nicotinate D-ribonucleotide. Deamino-NAD+ + H2O <=> AMP + Nicotinate D-ribonucleotide (R03004, EC 3.6.1.22, 3.6.1.9). Catalysed by NAD+ diphosphatase: nudC (YPD8_3289); nucleoside triphosphate diphosphatase: YPD8_2960.
- Nicotinamide => Nicotinate. Nicotinamide + H2O <=> Nicotinate + Ammonia (R01268, EC 3.5.1.19). Catalysed by nicotinamidase/pyrazinamidase: pncA (YPD8_1650).
- NAD+ => Nicotinamide D-ribonucleotide. NAD+ + H2O <=> AMP + Nicotinamide D-ribonucleotide (R00103, EC 3.6.1.22, 3.6.1.9). Catalysed by NAD+ diphosphatase: nudC; nucleoside triphosphate diphosphatase: YPD8_2960.
- Nicotinamide D-ribonucleotide <=> NAD+. ATP + Nicotinamide D-ribonucleotide <=> Diphosphate + NAD+ (R00137, EC 2.7.7.1, 2.7.7.18). Catalysed by nicotinate-nucleotide adenylyltransferase: nadD; HTH-type transcriptional regulator, transcriptional repressor of NAD biosynthesis genes: nadR.
- NAD+ => NADP+. ATP + NAD+ <=> ADP + NADP+ (R00104, EC 2.7.1.23). Catalysed by NAD+ kinase: YPD8_1168.
- NAD+ <=> NADP+. NADPH + NAD+ <=> NADP+ + NADH (R00112, EC 1.6.1.1). Catalysed by NAD(P) transhydrogenase: sthA (YPD8_3450).
- NAD+ => Nicotinamide. NAD+ + Histone N6-acetyl-L-lysine + H2O <=> Nicotinamide + Histone-L-lysine + O-Acetyl-ADP-ribose + H+ (R10633, EC 2.3.1.286). Catalysed by NAD-dependent protein deacetylase/lipoamidase: YPD8_2102.
- NAD+ => Nicotinamide. NAD+ + Protein N6-acetyl-L-lysine + H2O <=> Nicotinamide + Protein lysine + O-Acetyl-ADP-ribose + H+ (R10634, EC 2.3.1.286). Catalysed by NAD-dependent protein deacetylase/lipoamidase: YPD8_2102.
- NAD+ <=> NADP+. NADPH + NAD+ + H+ <=> NADP+ + NADH + H+ (R13176, EC 7.1.1.1). Catalysed by proton-translocating NAD(P)+ transhydrogenase subunit alpha: pntA (YPD8_1409); proton-translocating NAD(P)+ transhydrogenase subunit beta: YPD8_1408.
- Nicotinamide D-ribonucleotide => Nicotinate D-ribonucleotide. Nicotinamide D-ribonucleotide + H2O <=> Nicotinate D-ribonucleotide + Ammonia (R02322, EC 3.5.1.42). Catalysed by nicotinamide-nucleotide amidase: YPD8_2894.
- Nicotinamide D-ribonucleotide => Nicotinamide-beta-riboside. Nicotinamide D-ribonucleotide + H2O <=> Nicotinamide-beta-riboside + Orthophosphate (R02323, EC 3.1.3.5). Catalysed by 5'-nucleotidase: YPD8_2295; 5'/3'-nucleotidase: YPD8_2941; 5'-nucleotidase / UDP-sugar diphosphatase: YPD8_2704.
- Nicotinamide-beta-riboside <=> Nicotinamide. Nicotinamide-beta-riboside + Orthophosphate <=> Nicotinamide + alpha-D-Ribose 1-phosphate (R02294, EC 2.4.2.1). Catalysed by purine-nucleoside phosphorylase: xapA; purine-nucleoside phosphorylase: deoD.
- Nicotinamide-beta-riboside => Nicotinamide D-ribonucleotide. ATP + Nicotinamide-beta-riboside <=> ADP + Nicotinamide D-ribonucleotide (R02324, EC 2.7.1.22). Catalysed by HTH-type transcriptional regulator, transcriptional repressor of NAD biosynthesis genes: nadR.

Modules complete in this genome
- NAD biosynthesis, aspartate => quinolinate => NAD (M00115)
